Pathway: Metabolic pathways - Muribaculum gordoncarteri (part 1 of 5)
KEGG pathway mgod01100
Organism: Muribaculum gordoncarteri (Prokaryotes > Bacteria > Bacteroidota > Muribaculum)
Genes are placed on KEGG's reference pathway by orthology. The organism may not use every step.
Class: Pathway map

Fatty acid biosynthesis, elongation (module M00083, complete in this genome)
Step 1: Acetyl-[acyl-carrier protein] + Malonyl-[acyl-carrier protein] <=> Acetoacetyl-[acp]. Acetyl-[acyl-carrier protein] + Malonyl-[acyl-carrier protein] <=> Acetoacetyl-[acp] + CO2 + Acyl-carrier protein (R04355, EC 2.3.1.179). Catalysed by 3-oxoacyl-[acyl-carrier-protein] synthase II: fabF (E7746_03580).
Step 2: Acetoacetyl-[acp] <=> (3R)-3-Hydroxybutanoyl-[acyl-carrier protein]. (3R)-3-Hydroxybutanoyl-[acyl-carrier protein] + NADP+ <=> Acetoacetyl-[acp] + NADPH + H+ (R04533, EC 1.1.1.100). Catalysed by 3-oxoacyl-[acyl-carrier protein] reductase: fabG (E7746_03995).
Step 3: (3R)-3-Hydroxybutanoyl-[acyl-carrier protein] <=> But-2-enoyl-[acyl-carrier protein]. (3R)-3-Hydroxybutanoyl-[acyl-carrier protein] <=> But-2-enoyl-[acyl-carrier protein] + H2O (R04428, EC 4.2.1.59). Catalysed by UDP-3-O-[3-hydroxymyristoyl] N-acetylglucosamine deacetylase / 3-hydroxyacyl-[acyl-carrier-protein] dehydratase: E7746_07370.
Step 4: But-2-enoyl-[acyl-carrier protein] <=> Butyryl-[acp]. Butyryl-[acp] + NAD+ <=> But-2-enoyl-[acyl-carrier protein] + NADH + H+ (R04429, EC 1.3.1.9). Catalysed by enoyl-[acyl-carrier protein] reductase I: E7746_05110. Alternatively: Butyryl-[acp] + NADP+ <=> But-2-enoyl-[acyl-carrier protein] + NADPH + H+ (R04430, EC 1.3.1.10). Catalysed by enoyl-[acyl-carrier protein] reductase I: E7746_05110.
Step 5: Butyryl-[acp] + Malonyl-[acyl-carrier protein] <=> 3-Oxohexanoyl-[acp]. Butyryl-[acp] + Malonyl-[acyl-carrier protein] <=> 3-Oxohexanoyl-[acp] + CO2 + Acyl-carrier protein (R04952, EC 2.3.1.179). Catalysed by 3-oxoacyl-[acyl-carrier-protein] synthase II: fabF.
Step 6: 3-Oxohexanoyl-[acp] <=> (3R)-3-Hydroxyhexanoyl-[acyl-carrier protein]. (3R)-3-Hydroxyhexanoyl-[acyl-carrier protein] + NADP+ <=> 3-Oxohexanoyl-[acp] + NADPH + H+ (R04953, EC 1.1.1.100). Catalysed by 3-oxoacyl-[acyl-carrier protein] reductase: fabG.
Step 7: (3R)-3-Hydroxyhexanoyl-[acyl-carrier protein] <=> trans-Hex-2-enoyl-[acp]. (3R)-3-Hydroxyhexanoyl-[acyl-carrier protein] <=> trans-Hex-2-enoyl-[acp] + H2O (R04954, EC 4.2.1.59). Catalysed by UDP-3-O-[3-hydroxymyristoyl] N-acetylglucosamine deacetylase / 3-hydroxyacyl-[acyl-carrier-protein] dehydratase: E7746_07370.
Step 8: trans-Hex-2-enoyl-[acp] <=> Hexanoyl-[acp]. Hexanoyl-[acp] + NAD+ <=> trans-Hex-2-enoyl-[acp] + NADH + H+ (R04955, EC 1.3.1.9). Catalysed by enoyl-[acyl-carrier protein] reductase I: E7746_05110. Alternatively: Hexanoyl-[acp] + NADP+ <=> trans-Hex-2-enoyl-[acp] + NADPH + H+ (R04956, EC 1.3.1.10). Catalysed by enoyl-[acyl-carrier protein] reductase I: E7746_05110.
Step 9: Hexanoyl-[acp] + Malonyl-[acyl-carrier protein] <=> 3-Oxooctanoyl-[acp]. Hexanoyl-[acp] + Malonyl-[acyl-carrier protein] <=> 3-Oxooctanoyl-[acp] + CO2 + Acyl-carrier protein (R04957, EC 2.3.1.179). Catalysed by 3-oxoacyl-[acyl-carrier-protein] synthase II: fabF.
Step 10: 3-Oxooctanoyl-[acp] <=> (3R)-3-Hydroxyoctanoyl-[acyl-carrier protein]. (3R)-3-Hydroxyoctanoyl-[acyl-carrier protein] + NADP+ <=> 3-Oxooctanoyl-[acp] + NADPH + H+ (R04536, EC 1.1.1.100). Catalysed by 3-oxoacyl-[acyl-carrier protein] reductase: fabG.
Step 11: (3R)-3-Hydroxyoctanoyl-[acyl-carrier protein] <=> trans-Oct-2-enoyl-[acp]. (3R)-3-Hydroxyoctanoyl-[acyl-carrier protein] <=> trans-Oct-2-enoyl-[acp] + H2O (R04537, EC 4.2.1.59). Catalysed by UDP-3-O-[3-hydroxymyristoyl] N-acetylglucosamine deacetylase / 3-hydroxyacyl-[acyl-carrier-protein] dehydratase: E7746_07370.
Step 12: trans-Oct-2-enoyl-[acp] <=> Octanoyl-[acp]. Octanoyl-[acp] + NAD+ <=> trans-Oct-2-enoyl-[acp] + NADH + H+ (R04958, EC 1.3.1.9). Catalysed by enoyl-[acyl-carrier protein] reductase I: E7746_05110. Alternatively: Octanoyl-[acp] + NADP+ <=> trans-Oct-2-enoyl-[acp] + NADPH + H+ (R04959, EC 1.3.1.10). Catalysed by enoyl-[acyl-carrier protein] reductase I: E7746_05110.
Step 13: Octanoyl-[acp] + Malonyl-[acyl-carrier protein] <=> 3-Oxodecanoyl-[acp]. Octanoyl-[acp] + Malonyl-[acyl-carrier protein] <=> 3-Oxodecanoyl-[acp] + CO2 + Acyl-carrier protein (R04960, EC 2.3.1.179). Catalysed by 3-oxoacyl-[acyl-carrier-protein] synthase II: fabF.
Step 14: 3-Oxodecanoyl-[acp] <=> (3R)-3-Hydroxydecanoyl-[acyl-carrier protein]. (3R)-3-Hydroxydecanoyl-[acyl-carrier protein] + NADP+ <=> 3-Oxodecanoyl-[acp] + NADPH (R04534, EC 1.1.1.100). Catalysed by 3-oxoacyl-[acyl-carrier protein] reductase: fabG.
Step 15: (3R)-3-Hydroxydecanoyl-[acyl-carrier protein] <=> trans-Dec-2-enoyl-[acp]. (3R)-3-Hydroxydecanoyl-[acyl-carrier protein] <=> trans-Dec-2-enoyl-[acp] + H2O (R04535, EC 4.2.1.59). Catalysed by UDP-3-O-[3-hydroxymyristoyl] N-acetylglucosamine deacetylase / 3-hydroxyacyl-[acyl-carrier-protein] dehydratase: E7746_07370.
Step 16: trans-Dec-2-enoyl-[acp] <=> Decanoyl-[acp]. Decanoyl-[acp] + NAD+ <=> trans-Dec-2-enoyl-[acp] + NADH + H+ (R04961, EC 1.3.1.9). Catalysed by enoyl-[acyl-carrier protein] reductase I: E7746_05110. Alternatively: Decanoyl-[acp] + NADP+ <=> trans-Dec-2-enoyl-[acp] + NADPH + H+ (R04962, EC 1.3.1.10). Catalysed by enoyl-[acyl-carrier protein] reductase I: E7746_05110.
Step 17: Decanoyl-[acp] + Malonyl-[acyl-carrier protein] <=> 3-Oxododecanoyl-[acp]. Decanoyl-[acp] + Malonyl-[acyl-carrier protein] <=> 3-Oxododecanoyl-[acp] + CO2 + Acyl-carrier protein (R04963, EC 2.3.1.179). Catalysed by 3-oxoacyl-[acyl-carrier-protein] synthase II: fabF.
Step 18: 3-Oxododecanoyl-[acp] <=> (3R)-3-Hydroxydodecanoyl-[acyl-carrier protein]. (3R)-3-Hydroxydodecanoyl-[acyl-carrier protein] + NADP+ <=> 3-Oxododecanoyl-[acp] + NADPH + H+ (R04964, EC 1.1.1.100). Catalysed by 3-oxoacyl-[acyl-carrier protein] reductase: fabG.
Step 19: (3R)-3-Hydroxydodecanoyl-[acyl-carrier protein] <=> trans-Dodec-2-enoyl-[acp]. (3R)-3-Hydroxydodecanoyl-[acyl-carrier protein] <=> trans-Dodec-2-enoyl-[acp] + H2O (R04965, EC 4.2.1.59). Catalysed by UDP-3-O-[3-hydroxymyristoyl] N-acetylglucosamine deacetylase / 3-hydroxyacyl-[acyl-carrier-protein] dehydratase: E7746_07370.
Step 20: trans-Dodec-2-enoyl-[acp] <=> Dodecanoyl-[acyl-carrier protein]. Dodecanoyl-[acyl-carrier protein] + NAD+ <=> trans-Dodec-2-enoyl-[acp] + NADH + H+ (R04724, EC 1.3.1.9). Catalysed by enoyl-[acyl-carrier protein] reductase I: E7746_05110. Alternatively: Dodecanoyl-[acyl-carrier protein] + NADP+ <=> trans-Dodec-2-enoyl-[acp] + NADPH + H+ (R04725, EC 1.3.1.10). Catalysed by enoyl-[acyl-carrier protein] reductase I: E7746_05110.
Step 21: Dodecanoyl-[acyl-carrier protein] + Malonyl-[acyl-carrier protein] <=> 3-Oxotetradecanoyl-[acp]. Dodecanoyl-[acyl-carrier protein] + Malonyl-[acyl-carrier protein] <=> 3-Oxotetradecanoyl-[acp] + CO2 + Acyl-carrier protein (R04726, EC 2.3.1.179). Catalysed by 3-oxoacyl-[acyl-carrier-protein] synthase II: fabF.
Step 22: 3-Oxotetradecanoyl-[acp] <=> (3R)-3-Hydroxytetradecanoyl-[acyl-carrier protein]. (3R)-3-Hydroxytetradecanoyl-[acyl-carrier protein] + NADP+ <=> 3-Oxotetradecanoyl-[acp] + NADPH + H+ (R04566, EC 1.1.1.100). Catalysed by 3-oxoacyl-[acyl-carrier protein] reductase: fabG.
Step 23: (3R)-3-Hydroxytetradecanoyl-[acyl-carrier protein] <=> trans-Tetradec-2-enoyl-[acp]. (3R)-3-Hydroxytetradecanoyl-[acyl-carrier protein] <=> trans-Tetradec-2-enoyl-[acp] + H2O (R04568, EC 4.2.1.59). Catalysed by UDP-3-O-[3-hydroxymyristoyl] N-acetylglucosamine deacetylase / 3-hydroxyacyl-[acyl-carrier-protein] dehydratase: E7746_07370.
Step 24: trans-Tetradec-2-enoyl-[acp] <=> Tetradecanoyl-[acp]. Tetradecanoyl-[acp] + NAD+ <=> trans-Tetradec-2-enoyl-[acp] + NADH + H+ (R04966, EC 1.3.1.9). Catalysed by enoyl-[acyl-carrier protein] reductase I: E7746_05110. Alternatively: Tetradecanoyl-[acp] + NADP+ <=> trans-Tetradec-2-enoyl-[acp] + NADPH + H+ (R04967, EC 1.3.1.10). Catalysed by enoyl-[acyl-carrier protein] reductase I: E7746_05110.
Step 25: Tetradecanoyl-[acp] + Malonyl-[acyl-carrier protein] <=> 3-Oxohexadecanoyl-[acp]. Tetradecanoyl-[acp] + Malonyl-[acyl-carrier protein] <=> 3-Oxohexadecanoyl-[acp] + CO2 + Acyl-carrier protein (R04968, EC 2.3.1.179). Catalysed by 3-oxoacyl-[acyl-carrier-protein] synthase II: fabF.
Step 26: 3-Oxohexadecanoyl-[acp] <=> (3R)-3-Hydroxypalmitoyl-[acyl-carrier protein]. (3R)-3-Hydroxypalmitoyl-[acyl-carrier protein] + NADP+ <=> 3-Oxohexadecanoyl-[acp] + NADPH + H+ (R04543, EC 1.1.1.100). Catalysed by 3-oxoacyl-[acyl-carrier protein] reductase: fabG.
Step 27: (3R)-3-Hydroxypalmitoyl-[acyl-carrier protein] <=> trans-Hexadec-2-enoyl-[acp]. (3R)-3-Hydroxypalmitoyl-[acyl-carrier protein] <=> trans-Hexadec-2-enoyl-[acp] + H2O (R04544, EC 4.2.1.59). Catalysed by UDP-3-O-[3-hydroxymyristoyl] N-acetylglucosamine deacetylase / 3-hydroxyacyl-[acyl-carrier-protein] dehydratase: E7746_07370.
Step 28: trans-Hexadec-2-enoyl-[acp] <=> Hexadecanoyl-[acp]. Hexadecanoyl-[acp] + NAD+ <=> trans-Hexadec-2-enoyl-[acp] + NADH + H+ (R04969, EC 1.3.1.9). Catalysed by enoyl-[acyl-carrier protein] reductase I: E7746_05110. Alternatively: Hexadecanoyl-[acp] + NADP+ <=> trans-Hexadec-2-enoyl-[acp] + NADPH + H+ (R04970, EC 1.3.1.10). Catalysed by enoyl-[acyl-carrier protein] reductase I: E7746_05110.

Tetrahydrofolate biosynthesis, GTP => THF (module M00126, complete in this genome)
Step 1: GTP <=> Formamidopyrimidine nucleoside triphosphate. GTP + H2O <=> Formamidopyrimidine nucleoside triphosphate (R00428, EC 3.5.4.16). Catalysed by GTP cyclohydrolase IA: folE (E7746_05100).
Step 2: Formamidopyrimidine nucleoside triphosphate <=> 2,5-Diaminopyrimidine nucleoside triphosphate. Formamidopyrimidine nucleoside triphosphate + H2O <=> 2,5-Diaminopyrimidine nucleoside triphosphate + Formate (R05046, EC 3.5.4.16). Catalysed by GTP cyclohydrolase IA: folE.
Step 3: 2,5-Diaminopyrimidine nucleoside triphosphate <=> 2,5-Diamino-6-(5'-triphosphoryl-3',4'-trihydroxy-2'-oxopentyl)-amino-4-oxopyrimidine (R05048, EC 3.5.4.16). Catalysed by GTP cyclohydrolase IA: folE.
Step 4: 2,5-Diamino-6-(5'-triphosphoryl-3',4'-trihydroxy-2'-oxopentyl)-amino-4-oxopyrimidine <=> 7,8-Dihydroneopterin 3'-triphosphate. 7,8-Dihydroneopterin 3'-triphosphate + H2O <=> 2,5-Diamino-6-(5'-triphosphoryl-3',4'-trihydroxy-2'-oxopentyl)-amino-4-oxopyrimidine (R04639, EC 3.5.4.16). Catalysed by GTP cyclohydrolase IA: folE.
Step 5: 7,8-Dihydroneopterin 3'-triphosphate <=> Dihydroneopterin phosphate. Reaction R04638. No gene is listed for this step.
Step 6: Dihydroneopterin phosphate <=> 7,8-Dihydroneopterin. Reaction R04621. No gene is listed for this step.
  Alternative to steps 5-6: 7,8-Dihydroneopterin 3'-triphosphate <=> 7,8-Dihydroneopterin. 7,8-Dihydroneopterin 3'-triphosphate + 3 H2O <=> 7,8-Dihydroneopterin + 3 Orthophosphate (R04620, EC 3.1.3.1). Catalysed by alkaline phosphatase: E7746_12200.
Step 7: 7,8-Dihydroneopterin <=> 6-(Hydroxymethyl)-7,8-dihydropterin. 7,8-Dihydroneopterin <=> Glycolaldehyde + 6-(Hydroxymethyl)-7,8-dihydropterin (R03504, EC 4.1.2.25). Catalysed by 7,8-dihydroneopterin aldolase/epimerase/oxygenase: folB (E7746_01180).
Step 8: 6-(Hydroxymethyl)-7,8-dihydropterin <=> 6-Hydroxymethyl-7,8-dihydropterin diphosphate. ATP + 6-(Hydroxymethyl)-7,8-dihydropterin <=> AMP + 6-Hydroxymethyl-7,8-dihydropterin diphosphate (R03503, EC 2.7.6.3). Catalysed by 2-amino-4-hydroxy-6-hydroxymethyldihydropteridine diphosphokinase: E7746_02810, folK (E7746_12160).
Step 9: From the product of step 7: 6-(Hydroxymethyl)-7,8-dihydropterin <=> Dihydropteroate. 6-(Hydroxymethyl)-7,8-dihydropterin + 4-Aminobenzoate <=> Dihydropteroate + H2O (R03066, EC 2.5.1.15). Catalysed by dihydropteroate synthase: folP (E7746_07890).
Step 10: From the product of step 8: 6-Hydroxymethyl-7,8-dihydropterin diphosphate <=> Dihydropteroate. 6-Hydroxymethyl-7,8-dihydropterin diphosphate + 4-Aminobenzoate <=> Diphosphate + Dihydropteroate (R03067, EC 2.5.1.15). Catalysed by dihydropteroate synthase: folP.
Step 11: Dihydropteroate <=> Dihydrofolate. ATP + Dihydropteroate + L-Glutamate <=> ADP + Orthophosphate + Dihydrofolate (R02237, EC 6.3.2.12, 6.3.2.17). Catalysed by dihydrofolate synthase / folylpolyglutamate synthase: E7746_02990.
Step 12: Dihydrofolate <=> Tetrahydrofolate. Tetrahydrofolate + NAD+ <=> Dihydrofolate + NADH + H+ (R00936, EC 1.5.1.3). Catalysed by dihydrofolate reductase: E7746_13460. Alternatively: Tetrahydrofolate + NADP+ <=> Dihydrofolate + NADPH + H+ (R00939, EC 1.5.1.3). Catalysed by dihydrofolate reductase: E7746_13460.

Valine/isoleucine biosynthesis, pyruvate => valine / 2-oxobutanoate => isoleucine (module M00019, complete in this genome)
Step 1: Pyruvate <=> (S)-2-Acetolactate. (S)-2-Acetolactate + CO2 <=> 2 Pyruvate (R00226, EC 2.2.1.6). Catalysed by acetolactate synthase I/II/III large subunit: ilvB (E7746_12045); acetolactate synthase I/III small subunit: ilvN (E7746_12050).
Step 2: (S)-2-Acetolactate <=> 3-Hydroxy-3-methyl-2-oxobutanoic acid (R05071, EC 1.1.1.86). Catalysed by ketol-acid reductoisomerase: ilvC (E7746_12060).
Step 3: 3-Hydroxy-3-methyl-2-oxobutanoic acid => (R)-2,3-Dihydroxy-3-methylbutanoate. (R)-2,3-Dihydroxy-3-methylbutanoate + NADP+ <=> 3-Hydroxy-3-methyl-2-oxobutanoic acid + NADPH + H+ (R04440, EC 1.1.1.86). Catalysed by ketol-acid reductoisomerase: ilvC.
  Alternative to steps 2-3: (S)-2-Acetolactate => (R)-2,3-Dihydroxy-3-methylbutanoate. (R)-2,3-Dihydroxy-3-methylbutanoate + NADP+ <=> (S)-2-Acetolactate + NADPH + H+ (R04439, EC 1.1.1.86). Catalysed by ketol-acid reductoisomerase: ilvC.
Step 4: (R)-2,3-Dihydroxy-3-methylbutanoate <=> 3-Methyl-2-oxobutanoic acid. (R)-2,3-Dihydroxy-3-methylbutanoate <=> 3-Methyl-2-oxobutanoic acid + H2O (R04441, EC 4.2.1.9). Catalysed by dihydroxy-acid dehydratase: ilvD (E7746_12040).
Step 5: 3-Methyl-2-oxobutanoic acid <=> L-Valine. L-Valine + 2-Oxoglutarate <=> 3-Methyl-2-oxobutanoic acid + L-Glutamate (R01214, EC 2.6.1.42). Catalysed by branched-chain amino acid aminotransferase: E7746_13400.
Step 6: New starting compound: 2-Oxobutanoate <=> (S)-2-Aceto-2-hydroxybutanoate. Pyruvate + 2-Oxobutanoate <=> (S)-2-Aceto-2-hydroxybutanoate + CO2 (R08648, EC 2.2.1.6). Catalysed by acetolactate synthase I/II/III large subunit: ilvB; acetolactate synthase I/III small subunit: ilvN.
Step 7: (S)-2-Aceto-2-hydroxybutanoate <=> (R)-3-Hydroxy-3-methyl-2-oxopentanoate (R05069, EC 1.1.1.86). Catalysed by ketol-acid reductoisomerase: ilvC.
Step 8: (R)-3-Hydroxy-3-methyl-2-oxopentanoate => (R)-2,3-Dihydroxy-3-methylpentanoate. (R)-2,3-Dihydroxy-3-methylpentanoate + NADP+ <=> (R)-3-Hydroxy-3-methyl-2-oxopentanoate + NADPH + H+ (R05068, EC 1.1.1.86). Catalysed by ketol-acid reductoisomerase: ilvC.
Step 9: (R)-2,3-Dihydroxy-3-methylpentanoate <=> (S)-3-Methyl-2-oxopentanoic acid. (R)-2,3-Dihydroxy-3-methylpentanoate <=> (S)-3-Methyl-2-oxopentanoic acid + H2O (R05070, EC 4.2.1.9). Catalysed by dihydroxy-acid dehydratase: ilvD.
Step 10: (S)-3-Methyl-2-oxopentanoic acid <=> L-Isoleucine. L-Isoleucine + 2-Oxoglutarate <=> (S)-3-Methyl-2-oxopentanoic acid + L-Glutamate (R02199, EC 2.6.1.42). Catalysed by branched-chain amino acid aminotransferase: E7746_13400.

Histidine biosynthesis, PRPP => histidine (module M00026, complete in this genome)
Step 1: 5-Phospho-alpha-D-ribose 1-diphosphate <=> 1-(5-Phospho-D-ribosyl)-ATP. 1-(5-Phospho-D-ribosyl)-ATP + Diphosphate <=> ATP + 5-Phospho-alpha-D-ribose 1-diphosphate (R01071, EC 2.4.2.17). Catalysed by ATP phosphoribosyltransferase: E7746_11560.
Step 2: 1-(5-Phospho-D-ribosyl)-ATP <=> Phosphoribosyl-AMP. 1-(5-Phospho-D-ribosyl)-ATP + H2O <=> Phosphoribosyl-AMP + Diphosphate (R04035, EC 3.6.1.31). Catalysed by phosphoribosyl-AMP cyclohydrolase / phosphoribosyl-ATP pyrophosphohydrolase: E7746_05460.
Step 3: Phosphoribosyl-AMP <=> 5-(5-Phospho-D-ribosylaminoformimino)-1-(5-phosphoribosyl)-imidazole-4-carboxamide. Phosphoribosyl-AMP + H2O <=> 5-(5-Phospho-D-ribosylaminoformimino)-1-(5-phosphoribosyl)-imidazole-4-carboxamide (R04037, EC 3.5.4.19). Catalysed by phosphoribosyl-AMP cyclohydrolase / phosphoribosyl-ATP pyrophosphohydrolase: E7746_05460.
Step 4: 5-(5-Phospho-D-ribosylaminoformimino)-1-(5-phosphoribosyl)-imidazole-4-carboxamide <=> N-(5'-Phospho-D-1'-ribulosylformimino)-5-amino-1-(5''-phospho-D-ribosyl)-4-imidazolecarboxamide (R04640, EC 5.3.1.16). Catalysed by phosphoribosylformimino-5-aminoimidazole carboxamide ribotide isomerase: hisA (E7746_05470).
Step 5: N-(5'-Phospho-D-1'-ribulosylformimino)-5-amino-1-(5''-phospho-D-ribosyl)-4-imidazolecarboxamide <=> D-erythro-1-(Imidazol-4-yl)glycerol 3-phosphate. N-(5'-Phospho-D-1'-ribulosylformimino)-5-amino-1-(5''-phospho-D-ribosyl)-4-imidazolecarboxamide + L-Glutamine <=> D-erythro-1-(Imidazol-4-yl)glycerol 3-phosphate + 1-(5'-Phosphoribosyl)-5-amino-4-imidazolecarboxamide + L-Glutamate (R04558, EC 4.3.2.10). Catalysed by imidazole glycerol-phosphate synthase subunit HisF: hisF (E7746_05465); imidazole glycerol-phosphate synthase subunit HisH: hisH (E7746_05475).
Step 6: D-erythro-1-(Imidazol-4-yl)glycerol 3-phosphate <=> 3-(Imidazol-4-yl)-2-oxopropyl phosphate. D-erythro-1-(Imidazol-4-yl)glycerol 3-phosphate <=> 3-(Imidazol-4-yl)-2-oxopropyl phosphate + H2O (R03457, EC 4.2.1.19). Catalysed by imidazoleglycerol-phosphate dehydratase / histidinol-phosphatase: hisB (E7746_11575).
Step 7: 3-(Imidazol-4-yl)-2-oxopropyl phosphate <=> L-Histidinol phosphate. L-Histidinol phosphate + 2-Oxoglutarate <=> 3-(Imidazol-4-yl)-2-oxopropyl phosphate + L-Glutamate (R03243, EC 2.6.1.9). Catalysed by histidinol-phosphate aminotransferase: hisC (E7746_11570).
Step 8: L-Histidinol phosphate <=> L-Histidinol. L-Histidinol phosphate + H2O <=> L-Histidinol + Orthophosphate (R03013, EC 3.1.3.15). Catalysed by imidazoleglycerol-phosphate dehydratase / histidinol-phosphatase: hisB; histidinol-phosphatase (PHP family): E7746_03160.
Step 9: L-Histidinol <=> L-Histidinal. L-Histidinol + NAD+ <=> L-Histidinal + NADH + H+ (R03012, EC 1.1.1.23). Catalysed by histidinol dehydrogenase: hisD (E7746_11565).
Step 10: L-Histidinal <=> L-Histidine. L-Histidinal + H2O + NAD+ <=> L-Histidine + NADH + H+ (R01163, EC 1.1.1.23). Catalysed by histidinol dehydrogenase: hisD.

Glycolysis (Embden-Meyerhof pathway), glucose => pyruvate (module M00001, complete in this genome)
Step 1: alpha-D-Glucose <=> alpha-D-Glucose 6-phosphate. ATP + alpha-D-Glucose <=> ADP + alpha-D-Glucose 6-phosphate (R01786, EC 2.7.1.2). Catalysed by glucokinase: E7746_09905.
Step 2: alpha-D-Glucose 6-phosphate <=> D-Fructose 6-phosphate (R13199, EC 5.3.1.9). Catalysed by glucose-6-phosphate isomerase: E7746_11845.
Step 3: D-Fructose 6-phosphate <=> D-Fructose 1,6-bisphosphate. ATP + D-Fructose 6-phosphate <=> ADP + D-Fructose 1,6-bisphosphate (R00756, EC 2.7.1.11). Catalysed by 6-phosphofructokinase 1: pfkA (E7746_12420).
Step 4: D-Fructose 1,6-bisphosphate <=> Glycerone phosphate + D-Glyceraldehyde 3-phosphate (R01068, EC 4.1.2.13). Catalysed by fructose-bisphosphate aldolase, class II: E7746_08920.
Step 5: Glycerone phosphate <=> D-Glyceraldehyde 3-phosphate. D-Glyceraldehyde 3-phosphate <=> Glycerone phosphate (R01015, EC 5.3.1.1). Catalysed by triosephosphate isomerase (TIM): E7746_05090.
Step 6: D-Glyceraldehyde 3-phosphate <=> 3-Phospho-D-glyceroyl phosphate. D-Glyceraldehyde 3-phosphate + Orthophosphate + NAD+ <=> 3-Phospho-D-glyceroyl phosphate + NADH + H+ (R01061, EC 1.2.1.12). Catalysed by glyceraldehyde 3-phosphate dehydrogenase (phosphorylating): gap (E7746_13225).
Step 7: 3-Phospho-D-glyceroyl phosphate <=> 3-Phospho-D-glycerate. ATP + 3-Phospho-D-glycerate <=> ADP + 3-Phospho-D-glyceroyl phosphate (R01512, EC 2.7.2.3). Catalysed by phosphoglycerate kinase: E7746_04925.
Step 8: 3-Phospho-D-glycerate <=> 2-Phospho-D-glycerate. 2-Phospho-D-glycerate <=> 3-Phospho-D-glycerate (R01518, EC 5.4.2.11, 5.4.2.12). Catalysed by 2,3-bisphosphoglycerate-dependent phosphoglycerate mutase: gpmA (E7746_05265); 2,3-bisphosphoglycerate-independent phosphoglycerate mutase: E7746_08295; 2,3-bisphosphoglycerate-independent phosphoglycerate mutase: E7746_04835.
Step 9: 2-Phospho-D-glycerate <=> Phosphoenolpyruvate. 2-Phospho-D-glycerate <=> Phosphoenolpyruvate + H2O (R00658, EC 4.2.1.11). Catalysed by enolase 1/2/3: E7746_10050.
Step 10: Phosphoenolpyruvate <=> Pyruvate. ATP + Pyruvate <=> ADP + Phosphoenolpyruvate (R00200, EC 2.7.1.40). Catalysed by pyruvate kinase: pyk (E7746_12125).

Lysine biosynthesis, DAP aminotransferase pathway, aspartate => lysine (module M00527, complete in this genome)
Step 1: L-Aspartate <=> 4-Phospho-L-aspartate. ATP + L-Aspartate <=> ADP + 4-Phospho-L-aspartate (R00480, EC 2.7.2.4). Catalysed by aspartate kinase: E7746_05450; bifunctional aspartokinase / homoserine dehydrogenase 1: thrA (E7746_04830).
Step 2: 4-Phospho-L-aspartate <=> L-Aspartate 4-semialdehyde. L-Aspartate 4-semialdehyde + Orthophosphate + NADP+ <=> 4-Phospho-L-aspartate + NADPH + H+ (R02291, EC 1.2.1.11). Catalysed by aspartate-semialdehyde dehydrogenase: E7746_10255.
Step 3: L-Aspartate 4-semialdehyde <=> (2S,4S)-4-Hydroxy-2,3,4,5-tetrahydrodipicolinate. L-Aspartate 4-semialdehyde + Pyruvate <=> (2S,4S)-4-Hydroxy-2,3,4,5-tetrahydrodipicolinate + H2O (R10147, EC 4.3.3.7). Catalysed by 4-hydroxy-tetrahydrodipicolinate synthase: E7746_06350.
Step 4: (2S,4S)-4-Hydroxy-2,3,4,5-tetrahydrodipicolinate <=> 2,3,4,5-Tetrahydrodipicolinate. 2,3,4,5-Tetrahydrodipicolinate + NAD+ + H2O <=> (2S,4S)-4-Hydroxy-2,3,4,5-tetrahydrodipicolinate + NADH + H+ (R04198, EC 1.17.1.8). Catalysed by 4-hydroxy-tetrahydrodipicolinate reductase: E7746_13105. Alternatively: 2,3,4,5-Tetrahydrodipicolinate + NADP+ + H2O <=> (2S,4S)-4-Hydroxy-2,3,4,5-tetrahydrodipicolinate + NADPH + H+ (R04199, EC 1.17.1.8). Catalysed by 4-hydroxy-tetrahydrodipicolinate reductase: E7746_13105.
Step 5: 2,3,4,5-Tetrahydrodipicolinate <=> LL-2,6-Diaminoheptanedioate. LL-2,6-Diaminoheptanedioate + 2-Oxoglutarate <=> 2,3,4,5-Tetrahydrodipicolinate + L-Glutamate + H2O (R07613, EC 2.6.1.83). Catalysed by LL-diaminopimelate aminotransferase: E7746_05540, E7746_07405.
Step 6: LL-2,6-Diaminoheptanedioate <=> meso-2,6-Diaminoheptanedioate (R02735, EC 5.1.1.7). Catalysed by diaminopimelate epimerase: E7746_05545.
Step 7: meso-2,6-Diaminoheptanedioate <=> L-Lysine. meso-2,6-Diaminoheptanedioate <=> L-Lysine + CO2 (R00451, EC 4.1.1.20). Catalysed by diaminopimelate decarboxylase: lysA (E7746_05445).

Gluconeogenesis, oxaloacetate => fructose-6P (module M00003, complete in this genome)
Step 1: Oxaloacetate <=> Phosphoenolpyruvate. ATP + Oxaloacetate <=> ADP + Phosphoenolpyruvate + CO2 (R00341, EC 4.1.1.49). Catalysed by phosphoenolpyruvate carboxykinase (ATP): pckA (E7746_00120), pckA (E7746_14405).
Step 2: Phosphoenolpyruvate <=> 2-Phospho-D-glycerate. Reaction R00658 (E7746_10050), as in step 9 of module M00001.
Step 3: 2-Phospho-D-glycerate <=> 3-Phospho-D-glycerate. Reaction R01518 (gpmA, E7746_08295, E7746_04835), as in step 8 of module M00001.
Step 4: 3-Phospho-D-glycerate <=> 3-Phospho-D-glyceroyl phosphate. Reaction R01512 (E7746_04925), as in step 7 of module M00001.
Step 5: 3-Phospho-D-glyceroyl phosphate <=> D-Glyceraldehyde 3-phosphate. Reaction R01061 (gap), as in step 6 of module M00001.
Step 6: D-Glyceraldehyde 3-phosphate <=> Glycerone phosphate. Reaction R01015 (E7746_05090), as in step 5 of module M00001.
Step 7: Glycerone phosphate + D-Glyceraldehyde 3-phosphate <=> D-Fructose 1,6-bisphosphate. Reaction R01068 (E7746_08920), as in step 4 of module M00001.
Step 8: D-Fructose 1,6-bisphosphate <=> D-Fructose 6-phosphate. D-Fructose 1,6-bisphosphate + H2O <=> D-Fructose 6-phosphate + Orthophosphate (R00762, EC 3.1.3.11). Catalysed by fructose-1,6-bisphosphatase III: E7746_08195.

PreQ1 biosynthesis, GTP => 7-Aminomethyl-7-deazaguanine (module M00988, complete in this genome)
Step 1: GTP <=> Formamidopyrimidine nucleoside triphosphate. Reaction R00428 (folE), as in step 1 of module M00126.
Step 2: Formamidopyrimidine nucleoside triphosphate <=> 2,5-Diaminopyrimidine nucleoside triphosphate. Reaction R05046 (folE), as in step 2 of module M00126.
Step 3: 2,5-Diaminopyrimidine nucleoside triphosphate <=> 2,5-Diamino-6-(5'-triphosphoryl-3',4'-trihydroxy-2'-oxopentyl)-amino-4-oxopyrimidine. Reaction R05048 (folE), as in step 3 of module M00126.
Step 4: 2,5-Diamino-6-(5'-triphosphoryl-3',4'-trihydroxy-2'-oxopentyl)-amino-4-oxopyrimidine <=> 7,8-Dihydroneopterin 3'-triphosphate. Reaction R04639 (folE), as in step 4 of module M00126.
Step 5: 7,8-Dihydroneopterin 3'-triphosphate <=> 6-Carboxy-5,6,7,8-tetrahydropterin. 7,8-Dihydroneopterin 3'-triphosphate + H2O <=> 6-Carboxy-5,6,7,8-tetrahydropterin + Acetaldehyde + Triphosphate (R09959, EC 4.1.2.50). Catalysed by 6-pyruvoyltetrahydropterin/6-carboxytetrahydropterin synthase: E7746_05845.
Step 6: 6-Carboxy-5,6,7,8-tetrahydropterin <=> 7-Carboxy-7-carbaguanine. 6-Carboxy-5,6,7,8-tetrahydropterin <=> 7-Carboxy-7-carbaguanine + Ammonia (R10002, EC 4.3.99.3). Catalysed by 7-carboxy-7-deazaguanine synthase: E7746_05850.
Step 7: 7-Carboxy-7-carbaguanine <=> 7-Cyano-7-carbaguanine. 2 ATP + Ammonia + 7-Carboxy-7-carbaguanine <=> 2 AMP + 2 Diphosphate + 7-Cyano-7-carbaguanine (R09978, EC 6.3.4.20). Catalysed by 7-cyano-7-deazaguanine synthase: queC (E7746_13325).
Step 8: 7-Cyano-7-carbaguanine <=> 7-Aminomethyl-7-carbaguanine. 7-Aminomethyl-7-carbaguanine + 2 NADP+ <=> 7-Cyano-7-carbaguanine + 2 NADPH + 2 H+ (R07605, EC 1.7.1.13). Catalysed by 7-cyano-7-deazaguanine reductase: queF (E7746_13320).

De novo pyrimidine biosynthesis, glutamine (+ PRPP) => UMP (module M00051, complete in this genome)
Step 1: L-Glutamine <=> Carbamoyl phosphate. 2 ATP + L-Glutamine + HCO3- + H2O <=> 2 ADP + Orthophosphate + L-Glutamate + Carbamoyl phosphate (R00575, EC 6.3.5.5). Catalysed by carbamoyl-phosphate synthase large subunit: carB (E7746_03335), E7746_11030, carB (E7746_12340); carbamoyl-phosphate synthase small subunit: E7746_03330.
Step 2: Carbamoyl phosphate <=> N-Carbamoyl-L-aspartate. Carbamoyl phosphate + L-Aspartate <=> Orthophosphate + N-Carbamoyl-L-aspartate (R01397, EC 2.1.3.2). Catalysed by aspartate carbamoyltransferase catalytic subunit: pyrB (E7746_03755); aspartate carbamoyltransferase regulatory subunit: E7746_03750.
Step 3: N-Carbamoyl-L-aspartate <=> (S)-Dihydroorotate. (S)-Dihydroorotate + H2O <=> N-Carbamoyl-L-aspartate (R01993, EC 3.5.2.3). Catalysed by dihydroorotase: E7746_13765.
Step 4: (S)-Dihydroorotate <=> Orotate. (S)-Dihydroorotate + NAD+ <=> Orotate + H+ + NADH (R01869, EC 1.3.1.14). Catalysed by dihydroorotate dehydrogenase electron transfer subunit: E7746_05395; dihydroorotate dehydrogenase (NAD+) catalytic subunit: E7746_05390.
Step 5: Orotate + 5-Phospho-alpha-D-ribose 1-diphosphate <=> Orotidine 5'-phosphate. Orotidine 5'-phosphate + Diphosphate <=> Orotate + 5-Phospho-alpha-D-ribose 1-diphosphate (R01870, EC 2.4.2.10). Catalysed by orotate phosphoribosyltransferase: E7746_01355.
Step 6: Orotidine 5'-phosphate <=> UMP. Orotidine 5'-phosphate <=> UMP + CO2 (R00965, EC 4.1.1.23). Catalysed by orotidine-5'-phosphate decarboxylase: pyrF (E7746_04930).

Guanine ribonucleotide biosynthesis, IMP => GDP,GTP (module M00050, complete in this genome)
Step 1: IMP <=> Xanthosine 5'-phosphate. IMP + NAD+ + H2O <=> Xanthosine 5'-phosphate + NADH + H+ (R01130, EC 1.1.1.205). Catalysed by IMP dehydrogenase: guaB (E7746_04025).
Step 2: Xanthosine 5'-phosphate <=> GMP. ATP + Xanthosine 5'-phosphate + Ammonia <=> AMP + Diphosphate + GMP (R01230, EC 6.3.5.2). Catalysed by GMP synthase (glutamine-hydrolysing): guaA (E7746_10600). Alternatively: ATP + Xanthosine 5'-phosphate + L-Glutamine + H2O <=> AMP + Diphosphate + GMP + L-Glutamate (R01231, EC 6.3.5.2). Catalysed by GMP synthase (glutamine-hydrolysing): guaA.
Step 3: GMP <=> GDP. ATP + GMP <=> ADP + GDP (R00332, EC 2.7.4.8). Catalysed by guanylate kinase: E7746_05230.
Step 4: GDP <=> GTP. ATP + GDP <=> ADP + GTP (R00330, EC 2.7.4.6). Catalysed by nucleoside-diphosphate kinase: E7746_08435.

Pyrimidine ribonucleotide biosynthesis, UMP => UDP/UTP,CDP/CTP (module M00052, complete in this genome)
Step 1: UMP <=> UDP. ATP + UMP <=> ADP + UDP (R00158, EC 2.7.4.22). Catalysed by uridylate kinase: E7746_12210.
Step 2: UDP <=> UTP. ATP + UDP <=> ADP + UTP (R00156, EC 2.7.4.6). Catalysed by nucleoside-diphosphate kinase: E7746_08435.
Step 3: UTP <=> CTP. ATP + UTP + Ammonia <=> ADP + Orthophosphate + CTP (R00571, EC 6.3.4.2). Catalysed by CTP synthase: E7746_13805. Alternatively: ATP + UTP + L-Glutamine + H2O <=> ADP + Orthophosphate + CTP + L-Glutamate (R00573, EC 6.3.4.2). Catalysed by CTP synthase: E7746_13805.
Step 4: CTP <=> CDP. ATP + CDP <=> ADP + CTP (R00570, EC 2.7.4.6). Catalysed by nucleoside-diphosphate kinase: E7746_08435.

NAD biosynthesis, aspartate => quinolinate => NAD (module M00115, complete in this genome)
Step 1: L-Aspartate <=> Iminoaspartate. L-Aspartate + Oxygen <=> Iminoaspartate + Hydrogen peroxide (R00481, EC 1.4.3.16). Catalysed by L-aspartate oxidase: nadB (E7746_13005).
Step 2: Iminoaspartate <=> Quinolinate. Quinolinate + 2 H2O + Orthophosphate <=> Iminoaspartate + Glycerone phosphate (R04292, EC 2.5.1.72). Catalysed by quinolinate synthase: nadA (E7746_12905).
Step 3: Quinolinate <=> Nicotinate D-ribonucleotide. Nicotinate D-ribonucleotide + Diphosphate + CO2 <=> Quinolinate + 5-Phospho-alpha-D-ribose 1-diphosphate (R03348, EC 2.4.2.19). Catalysed by nicotinate-nucleotide pyrophosphorylase (carboxylating): nadC (E7746_05180).
Step 4: Nicotinate D-ribonucleotide <=> Deamino-NAD+. ATP + Nicotinate D-ribonucleotide <=> Diphosphate + Deamino-NAD+ (R03005, EC 2.7.7.18). Catalysed by nicotinate-nucleotide adenylyltransferase: E7746_05235.
Step 5: Deamino-NAD+ <=> NAD+. ATP + Deamino-NAD+ + L-Glutamine + H2O <=> AMP + Diphosphate + NAD+ + L-Glutamate (R00257, EC 6.3.5.1). Catalysed by NAD+ synthase (glutamine-hydrolysing): E7746_04270.

Pantothenate biosynthesis, valine/L-aspartate => pantothenate (module M00119, complete in this genome)
Step 1: L-Valine <=> 3-Methyl-2-oxobutanoic acid. Reaction R01214 (E7746_13400), as in step 5 of module M00019.
Step 2: 3-Methyl-2-oxobutanoic acid <=> 2-Dehydropantoate. 5,10-Methylenetetrahydrofolate + 3-Methyl-2-oxobutanoic acid + H2O <=> Tetrahydrofolate + 2-Dehydropantoate (R01226, EC 2.1.2.11). Catalysed by 3-methyl-2-oxobutanoate hydroxymethyltransferase: panB (E7746_12605).
Step 3: 2-Dehydropantoate <=> (R)-Pantoate. (R)-Pantoate + NADP+ <=> 2-Dehydropantoate + NADPH + H+ (R02472, EC 1.1.1.169). Catalysed by 2-dehydropantoate 2-reductase: E7746_08980.
Step 4: New starting compound: L-Aspartate <=> beta-Alanine. L-Aspartate <=> beta-Alanine + CO2 (R00489, EC 4.1.1.11, 4.1.1.15). Catalysed by aspartate 1-decarboxylase: E7746_07840; glutamate decarboxylase: E7746_09705.
Step 5: (R)-Pantoate + beta-Alanine <=> Pantothenate. ATP + (R)-Pantoate + beta-Alanine <=> AMP + Diphosphate + Pantothenate (R02473, EC 6.3.2.1). Catalysed by pantoate--beta-alanine ligase: E7746_07845.

Coenzyme A biosynthesis, pantothenate => CoA (module M00120, complete in this genome)
Step 1: Pantothenate <=> D-4'-Phosphopantothenate. ATP + Pantothenate <=> ADP + D-4'-Phosphopantothenate (R03018, EC 2.7.1.33). Catalysed by type III pantothenate kinase: E7746_13195.
Step 2: D-4'-Phosphopantothenate <=> (R)-4'-Phosphopantothenoyl-L-cysteine. CTP + D-4'-Phosphopantothenate + L-Cysteine <=> CMP + Diphosphate + (R)-4'-Phosphopantothenoyl-L-cysteine (R04231, EC 6.3.2.5). Catalysed by phosphopantothenoylcysteine decarboxylase / phosphopantothenate---cysteine ligase: coaBC (E7746_03875).
Step 3: (R)-4'-Phosphopantothenoyl-L-cysteine <=> Pantetheine 4'-phosphate. (R)-4'-Phosphopantothenoyl-L-cysteine <=> Pantetheine 4'-phosphate + CO2 (R03269, EC 4.1.1.36). Catalysed by phosphopantothenoylcysteine decarboxylase / phosphopantothenate---cysteine ligase: coaBC.
Step 4: Pantetheine 4'-phosphate <=> Dephospho-CoA. ATP + Pantetheine 4'-phosphate <=> Diphosphate + Dephospho-CoA (R03035, EC 2.7.7.3). Catalysed by pantetheine-phosphate adenylyltransferase: coaD (E7746_08930).
Step 5: Dephospho-CoA <=> CoA. ATP + Dephospho-CoA <=> ADP + CoA (R00130, EC 2.7.1.24). Catalysed by dephospho-CoA kinase: E7746_04685.

Biotin biosynthesis, pimeloyl-ACP/CoA => biotin (module M00123, complete in this genome)
Step 1: Pimeloyl-[acyl-carrier protein] <=> 8-Amino-7-oxononanoate. Pimeloyl-[acyl-carrier protein] + L-Alanine <=> 8-Amino-7-oxononanoate + Acyl-carrier protein + CO2 (R10124, EC 2.3.1.47). Catalysed by 8-amino-7-oxononanoate synthase: E7746_09985.
Step 2: New starting compound: Pimeloyl-CoA <=> 8-Amino-7-oxononanoate. Pimeloyl-CoA + L-Alanine <=> 8-Amino-7-oxononanoate + CoA + CO2 (R03210, EC 2.3.1.47). Catalysed by 8-amino-7-oxononanoate synthase: E7746_09985.
Step 3: 8-Amino-7-oxononanoate <=> 7,8-Diaminononanoate. S-Adenosyl-L-methionine + 8-Amino-7-oxononanoate <=> S-Adenosyl-4-methylthio-2-oxobutanoate + 7,8-Diaminononanoate (R03231, EC 2.6.1.62). Catalysed by adenosylmethionine---8-amino-7-oxononanoate aminotransferase: bioA (E7746_09925).
